Cardiolipin Biosynthesis CL(22:6(4Z,7Z,10Z,13Z,16Z,19Z)/18:2(9Z,12Z)/22:5(4Z,7Z,10Z,13Z,16Z)/22:6(4Z,7Z,10Z,13Z,16Z,19Z)) (SMP0325824)

Organism: Mus musculus
Category: Metabolite Pathway / Metabolic

Description
Cardiolipin (CL) is an important component of the inner mitochondrial membrane where it constitutes about 20% of the total lipid composition. It is essential for the optimal function of numerous enzymes that are involved in mitochondrial energy metabolism (Wikipedia). Cardiolipin biosynthesis occurs mainly in the mitochondria, but there also exists an alternative synthesis route for CDP-diacylglycerol that takes place in the endoplasmic reticulum. This second route may supplement this pathway. All membrane-localized enzymes are coloured dark green in the image. First, dihydroxyacetone phosphate (or glycerone phosphate) from glycolysis is used by the cytosolic enzyme glycerol-3-phosphate dehydrogenase [NAD(+)] to synthesize sn-glycerol 3-phosphate. Second, the mitochondrial outer membrane enzyme glycerol-3-phosphate acyltransferase esterifies an acyl-group to the sn-1 position of sn-glycerol 3-phosphate to form 1-acyl-sn-glycerol 3-phosphate (lysophosphatidic acid or LPA). Third, the enzyme 1-acyl-sn-glycerol-3-phosphate acyltransferase converts LPA into phosphatidic acid (PA or 1,2-diacyl-sn-glycerol 3-phosphate) by esterifying an acyl-group to the sn-2 position of the glycerol backbone. PA is then transferred to the inner mitochondrial membrane to continue cardiolipin synthesis. Fourth, magnesium-dependent phosphatidate cytidylyltransferase catalyzes the conversion of PA into CDP-diacylglycerol. Fifth, CDP-diacylglycerol--glycerol-3-phosphate 3-phosphatidyltransferase synthesizes phosphatidylglycerophosphate (PGP). Sixth, phosphatidylglycerophosphatase and protein-tyrosine phosphatase dephosphorylates PGP to form phosphatidylglycerol (PG). Last, cardiolipin synthase catalyzes the synthesis of cardiolipin by transferring a phosphatidyl group from a second CDP-diacylglycerol to PG. It requires a divalent metal cation cofactor.

References
PMID 3027100, PMID 3755721, PMID 3015943, PMID 1721057, PMID 16682971, PMID 16141072